gapseq_com (YunliEricHsieh/IMIC): ethylene biosynthesis II (microbes)
Organism: an organism or community that the file does not name
10 reactions and 10 genes.
The model file names no subsystems; reactions are grouped by the subsystem or pathway that their identifiers have in BiGG, VMH, KEGG or MetaCyc, so a group may be only a fragment of its pathway.

1. R03314 (MNXR153703_c8)
   L-Glutamate5-semialdehyde-c0 → H+-c0 + 1-Pyrroline-5-carboxylate-c0 + H2O-c0  (c 8)

2. (S)-1-pyrroline-5-carboxylate:NAD+ oxidoreductase (MNXR102301_c8)
   1-Pyrroline-5-carboxylate-c0 + NAD-c0 + 2 H2O-c0 → H+-c0 + NADH-c0 + L-Glutamate-c0  (c 8)

3. L-erythro-4-Hydroxyglutamate:NAD+ oxidoreductase (MNXR95015_c8)
   2 H+-c0 + NADH-c0 + 4-Hydroxy-L-glutamate-c0 → L-4-Hydroxyglutamatesemialdehyde-c0 + NAD-c0 + H2O-c0  (c 8)
   Genes: HLX50_11290

4. L-erythro-4-Hydroxyglutamate:NAD+ oxidoreductase (MNXR95015_c8_r)
   L-4-Hydroxyglutamatesemialdehyde-c0 + NAD-c0 + H2O-c0 → 2 H+-c0 + NADH-c0 + 4-Hydroxy-L-glutamate-c0  (c 8)
   Genes: HLX50_10790

5. L-1-Pyrroline-3-hydroxy-5-carboxylate:NAD+ oxidoreductase (MNXR145234_c8_r)
   H+-c0 + NADH-c0 + 4-Hydroxy-L-glutamate-c0 → NAD-c0 + 3-Hydroxy-L-1-pyrroline-5-carboxylate-c0 + 2 H2O-c0  (c 8)
   Genes: HLX50_05355 or HLX50_09775 or HLX50_10420 or HLX50_18945 or HLX50_19225

6. L-1-Pyrroline-3-hydroxy-5-carboxylate:NAD+ oxidoreductase (MNXR145234_c8)
   NAD-c0 + 3-Hydroxy-L-1-pyrroline-5-carboxylate-c0 + 2 H2O-c0 → H+-c0 + NADH-c0 + 4-Hydroxy-L-glutamate-c0  (c 8)
   Genes: HLX50_12035

7. L-1-Pyrroline-3-hydroxy-5-carboxylate:NADP+ oxidoreductase (MNXR105368_c8_r)
   H+-c0 + 4-Hydroxy-L-glutamate-c0 + NADPH-c0 → NADP-c0 + 3-Hydroxy-L-1-pyrroline-5-carboxylate-c0 + 2 H2O-c0  (c 8)
   Genes: HLX50_05355 or HLX50_09775 or HLX50_10420 or HLX50_18945 or HLX50_19225

8. (S)-1-pyrroline-5-carboxylate:NADP+ oxidoreductase (MNXR106651_c8)
   1-Pyrroline-5-carboxylate-c0 + NADP-c0 + 2 H2O-c0 → H+-c0 + NADPH-c0 + L-Glutamate-c0  (c 8)
   Genes: HLX50_20660

9. L-1-Pyrroline-3-hydroxy-5-carboxylate:NADP+ oxidoreductase (MNXR105368_c8)
   NADP-c0 + 3-Hydroxy-L-1-pyrroline-5-carboxylate-c0 + 2 H2O-c0 → H+-c0 + 4-Hydroxy-L-glutamate-c0 + NADPH-c0  (c 8)
   Genes: HLX50_12035

10. L-Glutamate 5-semialdehyde:NAD+ oxidoreductase (MNXR103352_c8)
   L-Glutamate5-semialdehyde-c0 + NAD-c0 + H2O-c0 → 2 H+-c0 + NADH-c0 + L-Glutamate-c0  (c 8)
   Genes: HLX50_21900